One subsystem of ModelinRefCondition_dudp (SystemsBioinformatics/cbmpy), a genome-scale metabolic model of an organism or community that the file does not name: 30 reactions.
The model file names no subsystems; reactions are grouped by the subsystem or pathway that their identifiers have in BiGG, VMH, KEGG or MetaCyc, so a group may be only a fragment of its pathway.

- 2 H+ + O2 + Octadecanoyl-ACP (n-C18_0ACP) + 2 Reduced ferredoxin => 2 H2O + cis-octadec-9-enoyl-[acyl-carrier protein] (n-C18_1) + 2 Oxidized ferredoxin in the cytosol. stearoyl-CoA desaturase (delta-9 desaturase), no gene assigned.
- cis-octadec-9-enoyl-[acyl-carrier protein] (n-C18_1) + Glycerol 3-phosphate => acyl carrier protein + 1-octadec-9-enoyl-sn-glycerol 3-phosphate in the cytosol. glycerol-3-phosphate acyltransferase (C18_1), no gene assigned.
- 1-octadec-9-enoyl-sn-glycerol 3-phosphate + cis-octadec-9-enoyl-[acyl-carrier protein] (n-C18_1) => acyl carrier protein + 1,2-dioctadec-9-enoyl-sn-glycerol 3-phosphate in the cytosol. 1-octadec-enoyl-sn-glycerol 3-phosphate O-acyltransferase (n-C18_1), no gene assigned.
- H+ + 1,2-dioctadec-9-enoyl-sn-glycerol 3-phosphate + CTP => Diphosphate + CDP-1,2-dioctadec-9-enoylglycerol in the cytosol. CDP-diacylglycerol synthetase (n-C18_1), no gene assigned.
- CDP-1,2-dioctadec-9-enoylglycerol + Glycerol 3-phosphate => H+ + CMP + Phosphatidylglycerophosphate (dioctadec-9-enoyl, n-C18_1) in the cytosol. Phosphatidylglycerol synthase (n-C18_1), no gene assigned.
- H2O + Phosphatidylglycerophosphate (dioctadec-9-enoyl, n-C18_1) => Phosphate + Phosphatidylglycerol (dioctadec-9-enoyl, n-C18_1) in the cytosol. phosphatidylglycerol phosphate phosphatase (n-C18_1), no gene assigned.
- 2 H+ + O2 + cis-octadec-9-enoyl-[acyl-carrier protein] (n-C18_1) + 2 Reduced ferredoxin => 2 H2O + linoleoyl-ACP (n-C18_2ACP) + 2 Oxidized ferredoxin in the cytosol. stearoyl-CoA desaturase (delta-12 desaturase), no gene assigned.
- 2 H+ + O2 + linoleoyl-ACP (n-C18_2ACP) + 2 Reduced ferredoxin => 2 H2O + G-linolenoilACP + 2 Oxidized ferredoxin in the cytosol. stearoyl-CoA desaturase (delta-6 desaturase), no gene assigned.
- 1-octadec-6-9-12trienoyl-sn-glycerol 3-phosphate + G-linolenoilACP => acyl carrier protein + 1,2-dioctadec-6-9-12-trienoyl-sn-glycerol 3-phosphate in the cytosol. 1-octadec-enoyl-sn-glycerol 3-phosphate O-acyltransferase (n-C18_3), no gene assigned.
- H+ + 1,2-dioctadec-6-9-12-trienoyl-sn-glycerol 3-phosphate + CTP => Diphosphate + CDP-1,2-dioctadec-6-9-12-trienoylglycerol in the cytosol. CDP-diacylglycerol synthetase (n-C18_3), no gene assigned.
- CDP-1,2-dioctadec-6-9-12-trienoylglycerol + Glycerol 3-phosphate => H+ + CMP + Phosphatidylglycerophosphate (dioctadec-6-9-12-trienoyl, n-C18_3) in the cytosol. Phosphatidylglycerol synthase (n-C18_3), no gene assigned.
- H2O + Phosphatidylglycerophosphate (dioctadec-6-9-12-trienoyl, n-C18_3) => Phosphate + Phosphatidylglycerol (dioctadec-6-9-12-trienoyl, n-C18_3) in the cytosol. phosphatidylglycerol phosphate phosphatase (n-C18_3), no gene assigned.
- G-linolenoilACP + Glycerol 3-phosphate => acyl carrier protein + 1-octadec-6-9-12trienoyl-sn-glycerol 3-phosphate in the cytosol. glycerol-3-phosphate acyltransferase (C18_4), no gene assigned.
- 1-octadec-9-12-dienoyl-sn-glycerol 3-phosphate + linoleoyl-ACP (n-C18_2ACP) => acyl carrier protein + 1,2-dioctadec-9-12-dienoyl-sn-glycerol 3-phosphate in the cytosol. 1-octadec-enoyl-sn-glycerol 3-phosphate O-acyltransferase (n-C18_2), no gene assigned.
- H+ + 1,2-dioctadec-9-12-dienoyl-sn-glycerol 3-phosphate + CTP => Diphosphate + CDP-1,2-dioctadec-9-12-dienoylglycerol in the cytosol. CDP-diacylglycerol synthetase (n-C18_2), no gene assigned.
- CDP-1,2-dioctadec-9-12-dienoylglycerol + Glycerol 3-phosphate => H+ + CMP + Phosphatidylglycerophosphate (dioctadec-9-12-dienoyl, n-C18_2) in the cytosol. Phosphatidylglycerol synthase (n-C18_2), no gene assigned.
- H2O + Phosphatidylglycerophosphate (dioctadec-9-12-dienoyl, n-C18_2) => Phosphate + Phosphatidylglycerol (dioctadec-9-12-dienoyl, n-C18_2) in the cytosol. phosphatidylglycerol phosphate phosphatase (n-C18_2), no gene assigned.
- 2 H+ + O2 + linoleoyl-ACP (n-C18_2ACP) + 2 Reduced ferredoxin => 2 H2O + 2 Oxidized ferredoxin + A-lineloyl-ACP (n-C18_3ACP) in the cytosol. stearoyl-CoA desaturase (delta-15 desaturase), no gene assigned.
- A-lineloyl-ACP (n-C18_3ACP) + Glycerol 3-phosphate => acyl carrier protein + 1-octadec-9-12-15-trienoyl-sn-glycerol 3-phosphate in the cytosol. glycerol-3-phosphate acyltransferase (C18_3), no gene assigned.
- A-lineloyl-ACP (n-C18_3ACP) + 1-octadec-9-12-15-trienoyl-sn-glycerol 3-phosphate => acyl carrier protein + 1,2-dioctadec-9-12-15-trienoyl-sn-glycerol 3-phosphate in the cytosol. 1-octadec-enoyl-sn-glycerol 3-phosphate O-acyltransferase (n-C18_3), no gene assigned.
- H+ + 1,2-dioctadec-9-12-15-trienoyl-sn-glycerol 3-phosphate + CTP => Diphosphate + CDP-1,2-dioctadec-9-12-15-trienoylglycerol in the cytosol. CDP-diacylglycerol synthetase (n-C18_3), no gene assigned.
- CDP-1,2-dioctadec-9-12-15-trienoylglycerol + Glycerol 3-phosphate => H+ + CMP + Phosphatidylglycerophosphate (dioctadec-9-12-15-trienoyl, n-C18_3) in the cytosol. Phosphatidylglycerol synthase (n-C18_3), no gene assigned.
- H2O + Phosphatidylglycerophosphate (dioctadec-9-12-15-trienoyl, n-C18_3) => Phosphate + Phosphatidylglycerol (dioctadec-9-12-15-trienoyl, n-C18_3) in the cytosol. phosphatidylglycerol phosphate phosphatase (n-C18_3), no gene assigned.
- 2 H+ + O2 + 2 Reduced ferredoxin + A-lineloyl-ACP (n-C18_3ACP) => 2 H2O + OctadecatetraenoilACP + 2 Oxidized ferredoxin in the cytosol. stearoyl-CoA desaturase (delta-6 desaturase), no gene assigned.
- OctadecatetraenoilACP + Glycerol 3-phosphate => acyl carrier protein + 1-octadec-6-9-12-15-tetraenoyl-sn-glycerol 3-phosphate in the cytosol. glycerol-3-phosphate acyltransferase (C18_3), no gene assigned.
- 1-octadec-6-9-12-15-tetraenoyl-sn-glycerol 3-phosphate + OctadecatetraenoilACP => acyl carrier protein + 1,2-dioctadec-6-9-12-15-tetraenoyl-sn-glycerol 3-phosphate in the cytosol. 1-octadec-enoyl-sn-glycerol 3-phosphate O-acyltransferase (n-C18_4), no gene assigned.
- H+ + 1,2-dioctadec-6-9-12-15-tetraenoyl-sn-glycerol 3-phosphate + CTP => Diphosphate + CDP-1,2-dioctadec-6-9-12-15-tetraenoylglycerol in the cytosol. CDP-diacylglycerol synthetase (n-C18_4), no gene assigned.
- CDP-1,2-dioctadec-6-9-12-15-tetraenoylglycerol + Glycerol 3-phosphate => H+ + CMP + Phosphatidylglycerophosphate (dioctadec-6-9-12-15-tetraenoyl, n-C18_4) in the cytosol. Phosphatidylglycerol synthase (n-C18_4), no gene assigned.
- H2O + Phosphatidylglycerophosphate (dioctadec-6-9-12-15-tetraenoyl, n-C18_4) => Phosphate + Phosphatidylglycerol (dioctadec-6-9-12-15-tetraenoyl, n-C18_4) in the cytosol. phosphatidylglycerol phosphate phosphatase (n-C18_4), no gene assigned.
- linoleoyl-ACP (n-C18_2ACP) + Glycerol 3-phosphate => acyl carrier protein + 1-octadec-9-12-dienoyl-sn-glycerol 3-phosphate in the cytosol. glycerol-3-phosphate acyltransferase (C18_2), no gene assigned.

Subsystem: Fatty acid biosynthesis